AGORA2 Staphylococcus aureus M0035: Aminosugar metabolism
Organism: Staphylococcus aureus M0035
13 reactions and 16 genes.

reaction | equation | compartment | EC | gene rule | PMID
ACNML: N-Acetylneuraminate lyase | N-acetylneuraminate → N-acetyl-D-mannosamine + Pyruvate | cytosol | 4.1.3.3 | SWG_RS16655 | -
AMANK: N-Acetyl-D-Mannosamine Kinase | N-acetyl-D-mannosamine + ATP → N-acetyl-D-mannosamine 6-phosphate(2-) + ADP + H+ | cytosol | 2.7.1.60 | SWG_RS16660 | -
AMANAPEr: N-acetylmannosamine 6-phosphate epimerase | N-acetyl-D-mannosamine 6-phosphate(2-) ⇌ N-acetyl-D-glucosamine 6-phosphate(2-) | cytosol | 5.1.3.9 | SWG_RS16670 | -
AGDC: N-Acetylglucosamine-6-Phosphate Deacetylase | N-acetyl-D-glucosamine 6-phosphate(2-) + H2O → Acetate + D-Glucosamine 6-phosphate | cytosol | 3.5.1.25 | SWG_RS05060 | -
G6PDA: Glucosamine-6-Phosphate Deaminase | D-Glucosamine 6-phosphate + H2O → D-Fructose 6-phosphate + Ammonium | cytosol | 3.5.99.6 | SWG_RS04415 | -
GF6PTA: Glutamine-Fructose-6-Phosphate Transaminase | D-Fructose 6-phosphate + L-glutamine → D-Glucosamine 6-phosphate + L-glutamate | cytosol | 2.6.1.16 | 1157006.3.1655.peg | -
UAG2EMA: UDP-N-acetyl-D-glucosamine 2-epimerase (Hydrolysis) | H2O + UDP-N-acetyl-alpha-D-glucosamine(2-) ⇌ N-acetyl-D-mannosamine + H+ + UDP | cytosol | 3.2.1.183, 5.1.3.14, 5.1.3.7 | SWG_RS12250 or SWG_RS15880 or SWG_RS15925 | -
UAGDP: UDP-N-Acetylglucosamine Diphosphorylase | N-Acetyl-D-glucosamine 1-phosphate + H+ + UTP → Diphosphate + UDP-N-acetyl-alpha-D-glucosamine(2-) | cytosol | 2.7.7.23 | 1157006.3.2672_5_4.peg | -
UAG2E: UDP-N-acetylglucosamine 2-epimerase | UDP-N-acetyl-alpha-D-glucosamine(2-) ⇌ UDP-N-acetyl-D-mannosamine | cytosol | 5.1.3.14 | SWG_RS15880 or SWG_RS15925 or SWG_RS12250 | -
UACMAMAT: beta-1,4-N-acetylmannosaminyltransferase | UDP-N-acetyl-D-mannosamine + Undecaprenyl diphospho N-acetyl-glucosamine ⇌ N-Acetyl-beta-D-mannosaminyl-1,4-N-acetyl-D- glucosaminyldiphosphoundecaprenol + H+ + UDP | cytosol | 2.4.1.187 | SWG_RS04740 | -
UACMAMO: UDP-N-acetyl-D-mannosamine oxidoreductase | H2O + 2 NAD+ + UDP-N-acetyl-D-mannosamine → 3 H+ + 2 NADH + UDP-N-acetyl-D-mannosaminouronate | cytosol | 1.1.1.336 | SWG_RS15920 | -
UAG4E: UDP-N-Acetylglucosamine 4-Epimerase | UDP-N-acetyl-alpha-D-glucosamine(2-) ⇌ UDP-N-acetyl-D-galactosamine(2-) | cytosol | 5.1.3.7 | SWG_RS15740 or SWG_RS15915 | -
UAGCVT_r: UDP-N-acetylglucosamine 1-carboxyvinyltransferase (EC 2.5.1.7) | Phosphoenolpyruvate + UDP-N-acetyl-alpha-D-glucosamine(2-) ⇌ phosphate + UDP-N-acetyl-3-O-(1-carboxyvinyl)-D-glucosamine | cytosol | 2.5.1.7 | SWG_RS12195 or SWG_RS12315 | -

Genes: SWG_RS16655, SWG_RS05060, SWG_RS16670, SWG_RS16660, SWG_RS04415, 1157006.3.1655.peg, SWG_RS04740, SWG_RS15920, SWG_RS15880, SWG_RS15925, SWG_RS12250, SWG_RS15740, SWG_RS15915, SWG_RS12195, SWG_RS12315, 1157006.3.2672_5_4.peg